# Cardiolipin Biosynthesis CL(15:0/i-16:0/23:0/i-24:0) (SMP0205235)

Organism: Homo sapiens
Category: Metabolic

## Summary
Cardiolipin (CL) is an important component of the inner mitochondrial membrane where it constitutes about 20% of the total lipid composition. It is essential for the optimal function of numerous enzymes that are involved in mitochondrial energy metabolism (Wikipedia). Cardiolipin biosynthesis occurs mainly in the mitochondria, but there also exists an alternative synthesis route for CDP-diacylglycerol that takes place in the endoplasmic reticulum. This second route may supplement this pathway. All membrane-localized enzymes are coloured dark green in the image. First, dihydroxyacetone phosphate (or glycerone phosphate) from glycolysis is used by the cytosolic enzyme glycerol-3-phosphate dehydrogenase [NAD(+)] to synthesize sn-glycerol 3-phosphate. Second, the mitochondrial outer membrane enzyme glycerol-3-phosphate acyltransferase esterifies an acyl-group to the sn-1 position of sn-glycerol 3-phosphate to form 1-acyl-sn-glycerol 3-phosphate (lysophosphatidic acid or LPA). Third, the enzyme 1-acyl-sn-glycerol-3-phosphate acyltransferase converts LPA into phosphatidic acid (PA or 1,2-diacyl-sn-glycerol 3-phosphate) by esterifying an acyl-group to the sn-2 position of the glycerol backbone. PA is then transferred to the inner mitochondrial membrane to continue cardiolipin synthesis. Fourth, magnesium-dependent phosphatidate cytidylyltransferase catalyzes the conversion of PA into CDP-diacylglycerol. Fifth, CDP-diacylglycerol--glycerol-3-phosphate 3-phosphatidyltransferase synthesizes phosphatidylglycerophosphate (PGP). Sixth, phosphatidylglycerophosphatase and protein-tyrosine phosphatase dephosphorylates PGP to form phosphatidylglycerol (PG). Last, cardiolipin synthase catalyzes the synthesis of cardiolipin by transferring a phosphatidyl group from a second CDP-diacylglycerol to PG. It requires a divalent metal cation cofactor.

## References
PMID 16678169, PMID 21173190, PMID 22409430, PMID 18238778, PMID 16460752, PMID 24549054, PMID 7772607, PMID 14702039, PMID 17974005